One subsystem of Path2Models BMID000000142590, a genome-scale metabolic model of Corynebacterium pseudotuberculosis 31: 16 reactions and 12 genes.
The model assigns no subsystems; reactions are grouped by the KEGG pathway of their KEGG reaction, so a group may be only a fragment of its pathway. Arrows are two-way because the pipeline did not curate directions.

1. 3-Hydroxyisopentyl-CoA hydro-lyase, EC 4.2.1.17
   H2O + 3-methylbut-2-enoyl-CoA ⇌ 3-hydroxyisovaleryl-CoA  (intracellular)
   Genes: Cp31_0617

2. (2S,3S)-3-Hydroxy-2-methylbutanoyl-CoA hydro-liase, EC 4.2.1.17
   H2O + 2-methylbut-2-enoyl-CoA ⇌ (2S,3S)-3-hydroxy-2-methylbutanoyl-CoA(4-)  (intracellular)
   Genes: Cp31_0617

3. (R)-Methylmalonyl-CoA CoA-carbonylmutase, EC 5.4.99.2
   succinyl-CoA(5-) ⇌ (R)-methylmalonyl-CoA(5-)  (intracellular)
   Genes: Cp31_1075 or Cp31_1076

4. Methylmalonyl-CoA epimerase, EC 5.1.99.1
   (R)-methylmalonyl-CoA(5-) ⇌ (S)-methylmalonyl-CoA(5-)  (intracellular)
   Genes: Cp31_0863

5. Propanoyl-CoA:carbon-dioxide ligase (ADP-forming), EC 6.4.1.3
   H(+) + (S)-methylmalonyl-CoA(5-) + ADP + phosphate ⇌ ATP + bicarbonate + propionyl-CoA(4-)  (intracellular)
   Genes: Cp31_0500 or Cp31_0501

6. (S)-3-Hydroxyisobutyryl-CoA hydro-lyase, EC 4.2.1.17
   H2O + methacrylyl-CoA ⇌ (S)-3-hydroxyisobutyryl-CoA  (intracellular)
   Genes: Cp31_0617

7. L-Isoleucine:oxygen oxidoreductase (deaminating), EC 1.4.3.2
   H2O + L-isoleucine zwitterion + dioxygen ⇌ NH4(+) + hydrogen peroxide + (S)-3-methyl-2-oxovalerate  (intracellular)
   Genes: Cp31_1454

8. L-Isoleucine:2-oxoglutarate aminotransferase, EC 2.6.1.42, 2.6.1.67
   2-oxoglutarate + L-isoleucine zwitterion ⇌ (S)-3-methyl-2-oxovalerate + L-glutamate  (intracellular)
   Genes: Cp31_1454

9. R07603, EC 1.2.4.4
   2 H(+) + (S)-3-methyl-2-oxovalerate + Thiamine diphosphate ⇌ CO(2) + 2-Methyl-1-hydroxybutyl-TPP  (intracellular)
   Genes: Cp31_0248 or Cp31_0486

10. R07604, EC 1.2.4.4
   H(+) + [Dihydrolipoyllysine-residue (2-methylpropanoyl)transferase] S-(2-methylbutanoyl)dihydrolipoyllysine + Thiamine diphosphate ⇌ 2-Methyl-1-hydroxybutyl-TPP + Enzyme N6-(lipoyl)lysine  (intracellular)
   Genes: Cp31_0248 or Cp31_0486

11. enzyme N6-(dihydrolipoyl)lysine:NAD+ oxidoreductase, EC 1.8.1.4
   H(+) + NADH(2-) + Enzyme N6-(lipoyl)lysine ⇌ dihydrolipoylprotein + NAD(+)  (intracellular)
   Genes: Cp31_0248 or Cp31_0486 or Cp31_1457 or Cp31_1494

12. (S)-2-methylbutanoyl-CoA:enzyme N6-(dihydrolipoyl)lysine S-(2-methylbutanoyl)transferase, EC 2.3.1.168
   dihydrolipoylprotein + 2-methylbutanoyl-CoA ⇌ CoA + [Dihydrolipoyllysine-residue (2-methylpropanoyl)transferase] S-(2-methylbutanoyl)dihydrolipoyllysine  (intracellular)
   Genes: Cp31_0248 or Cp31_0486

13. L-leucine:NAD+ oxidoreductase (deaminating), EC 1.4.1.9
   H(+) + NADH(2-) + NH4(+) + 4-methyl-2-oxopentanoate ⇌ L-leucine zwitterion + H2O + NAD(+)  (intracellular)
   Genes: Cp31_1454

14. L-Leucine:2-oxoglutarate aminotransferase, EC 2.6.1.42, 2.6.1.6, 2.6.1.67
   4-methyl-2-oxopentanoate + L-glutamate ⇌ L-leucine zwitterion + 2-oxoglutarate  (intracellular)
   Genes: Cp31_1454

15. L-Valine:2-oxoglutarate aminotransferase, EC 2.6.1.42, 2.6.1.6
   3-methyl-2-oxobutanoate + L-glutamate ⇌ L-valine zwitterion + 2-oxoglutarate  (intracellular)
   Genes: Cp31_1454 or Cp31_1915

16. L-Valine:NAD+ oxidoreductase(deaminating), EC 1.4.1.23, 1.4.1.9
   H(+) + NADH(2-) + NH4(+) + 3-methyl-2-oxobutanoate ⇌ L-valine zwitterion + H2O + NAD(+)  (intracellular)
   Genes: Cp31_1454 or Cp31_1915

Subsystem: Valine, leucine and isoleucine degradation